Naphthalene degradation in Magnetospirillum magneticum (strain AMB-1 / ATCC 700264)
Subsystem of Path2Models BMID000000141680, a genome-scale metabolic model of Magnetospirillum magneticum (strain AMB-1 / ATCC 700264). It holds 1 reaction and 1 gene.
The model assigns no subsystems; reactions are grouped by the KEGG pathway of their KEGG reaction, so a group may be only a fragment of its pathway. Arrows are two-way because the pipeline did not curate directions.

1. 2-hydroxy-2H-chromene-2-carboxylate---(3E)-4-(2-hydroxyphenyl)-2-oxobut-3-enoate isomerase (MNXR9061_i), EC 5.99.1.4
   2-hydroxychromene-2-carboxylate <-> (3E)-4-(2-hydroxyphenyl)-2-oxobut-3-enoate  (intracellular)
   Genes: MetaCyc_GJNU_3876_MONOMER